L-isoleucine biosynthesis IV in an organism or community that the file does not name
Subsystem of Clostridium_sp_M62 (aitorres2/Analysis-of-Metabolic-Interactions-in-a-Synthetic-Consortium-Including-Butyrogenic-Gut-Microbes), a genome-scale metabolic model of an organism or community that the file does not name. It holds 15 reactions and 4 genes.

- 2-Oxoglutarate + L-Leucine <-> L-Glutamate + 4MOP in the cytosol. L-Leucine:2-oxoglutarate aminotransferase (EC 2.6.1.42), encoded by contig_7_35674_34619.
- 2-Oxoglutarate + L-Valine <-> L-Glutamate + 3-Methyl-2-oxobutanoate in the cytosol. L-Valine:2-oxoglutarate aminotransferase (EC 2.6.1.42), encoded by contig_7_35674_34619.
- 2-Oxoglutarate + L-Isoleucine <-> L-Glutamate + 3MOP in the cytosol. L-Isoleucine:2-oxoglutarate aminotransferase (EC 2.6.1.42), encoded by contig_7_35674_34619.
- 2,3-Dihydroxy-isovalerate -> H2O + 3-Methyl-2-oxobutanoate in the cytosol. 2,3-Dihydroxy-3-methylbutanoate hydro-lyase (EC 4.2.1.9), encoded by contig_12_41137_39467.
- (2R)-2,3-dihydroxy-3-methylbutanoate -> H2O + 3-Methyl-2-oxobutanoate in the cytosol. (R)-2,3-Dihydroxy-3-methylbutanoate hydro-lyase (EC 4.2.1.9), encoded by contig_12_41137_39467.
- H+ + 2 Pyruvate -> CO2 + ALCTT in the cytosol. pyruvate:pyruvate acetaldehydetransferase (decarboxylating) (EC 2.2.1.6, 4.1.3.18), encoded by contig_12_39435_37777.
- ALCTT + TPP <-> Pyruvate + 2-Hydroxyethyl-ThPP in the cytosol. 2-Acetolactate pyruvate-lyase (carboxylating) (EC 2.2.1.6, 4.1.3.18), encoded by contig_12_39435_37777.
- H+ + Pyruvate + TPP -> CO2 + 2-Hydroxyethyl-ThPP in the cytosol. pyruvate:thiamin diphosphate acetaldehydetransferase (decarboxylating) (EC 2.2.1.6, 4.1.3.18), encoded by contig_12_39435_37777.
- 2-Hydroxyethyl-ThPP + 2-Oxobutyrate <-> TPP + 2-Aceto-2-hydroxybutanoate in the cytosol. (S)-2-Aceto-2-hydroxybutanoate pyruvate-lyase (carboxylating) (EC 2.2.1.6, 4.1.3.18), encoded by contig_12_39435_37777.
- TPP + (2S)-2-hydroxy-2-methyl-3-oxobutanoate <-> Pyruvate + 2-Hydroxyethyl-ThPP in the cytosol. (S)-2-Acetolactate pyruvate-lyase (carboxylating) (EC 2.2.1.6, 4.1.3.18), encoded by contig_12_39435_37777.
- H+ + Pyruvate + 2-Oxobutyrate -> CO2 + 2-Aceto-2-hydroxybutanoate in the cytosol. pyruvate:2-oxobutanoate acetaldehydetransferase (decarboxylating) (EC 2.2.1.6, 4.1.3.18), encoded by contig_12_39435_37777.
- H+ + NADPH + 2-Aceto-2-hydroxybutanoate <-> NADP + 2,3-Dihydroxy-3-methylvalerate in the cytosol. ketol-acid reductoisomerase (2-Acetolactate) (EC 1.1.1.86, 1.1.1.89), encoded by contig_25_33382_32402.
- 2,3-Dihydroxy-3-methylvalerate -> H2O + 3MOP in the cytosol. (R)-2,3-Dihydroxy-3-methylpentanoate hydro-lyase (EC 4.2.1.9), encoded by contig_12_41137_39467.
- 2,3-Dihydroxy-3-methylvalerate -> H2O + (R)-2-Oxo-3-methylpentanoate in the cytosol. dihydroxy-acid dehydratase (2,3-dihydroxy-3-methylpentanoate) (EC 4.2.1.9), encoded by contig_12_41137_39467.
- H+ + 2 Pyruvate -> CO2 + (2S)-2-hydroxy-2-methyl-3-oxobutanoate in the cytosol. pyruvate:pyruvate acetaldehydetransferase (decarboxylating) (EC 2.2.1.6, 4.1.3.18), encoded by contig_12_39435_37777.

Genes: contig_12_39435_37777, contig_7_35674_34619, contig_12_41137_39467, contig_25_33382_32402